# Arabinogalactan biosynthesis - Mycobacterium - Pseudonocardia sp. HH130630-07
KEGG pathway phh00572
Organism: Pseudonocardia sp. HH130630-07 (Prokaryotes > Bacteria > Actinomycetota > Pseudonocardia)
The steps and any description are KEGG's general ones. This genome's genes are matched to them by orthology.
Only part of this genome's gene assignments is listed here.
Class: Metabolism > Glycan biosynthesis and metabolism

Just like lipoarabinomannan (map00571), arabinogalactan (AG) is a major heteropolysaccharide found on the mycobacterium cell wall. AG consists of a linear galactan chain of galactofuranosyl (Galf) residues covalently connected to peptidoglycan (PG), with branches of three similar arabinan chains comprising arabinofuranosyl (Araf) residues. The non-reducing ends of arabinans are often covalently attached to the long fatty acids of mycolic acids. Thus, the covalently linked network of PG and mycolylated AG, termed the mycolyl-arabinogalactan-peptidoglycan (mAGP) complex, forms an exceptionally robust cell wall and provides a permeability barrier to antibiotics.

## Galactofuranan biosynthesis, decaprenyl phosphate + UDP-GlcNAc (+ dTDP-Rha/UDP-Galf) => GL-5 (module M00888, partly present)
Step 1: Decaprenol phosphate + UDP-N-acetyl-D-glucosamine => GlcNAc-pyrophosphoryldecaprenol. Reaction R12075.
Step 2: GlcNAc-pyrophosphoryldecaprenol + dTDP-L-rhamnose => Rhamnosyl-N-acetyl-glucosaminyl-decaprenyl diphosphate. dTDP-L-rhamnose + GlcNAc-pyrophosphoryldecaprenol <=> dTDP + Rhamnosyl-N-acetyl-glucosaminyl-decaprenyl diphosphate (R12077, EC 2.4.1.289). Catalysed by N-acetylglucosaminyl-diphospho-decaprenol L-rhamnosyltransferase: AFB00_16150.
Step 3: Rhamnosyl-N-acetyl-glucosaminyl-decaprenyl diphosphate + UDP-alpha-D-galactofuranose => Glycolipid 3. UDP-alpha-D-galactofuranose + Rhamnosyl-N-acetyl-glucosaminyl-decaprenyl diphosphate <=> UDP + Glycolipid 3 (R12078, EC 2.4.1.287). Catalysed by rhamnopyranosyl-N-acetylglucosaminyl-diphospho-decaprenol beta-1,3/1,4-galactofuranosyltransferase: AFB00_10230.
Step 4: Glycolipid 3 => Glycolipid 4. UDP-alpha-D-galactofuranose + Glycolipid 3 <=> UDP + Glycolipid 4 (R12079, EC 2.4.1.287). Catalysed by rhamnopyranosyl-N-acetylglucosaminyl-diphospho-decaprenol beta-1,3/1,4-galactofuranosyltransferase: AFB00_10230.
Step 5: Glycolipid 4 => Glycolipid 5. UDP-alpha-D-galactofuranose + Glycolipid 4 <=> UDP + Glycolipid 5 (R12080, EC 2.4.1.288). Catalysed by galactofuranosylgalactofuranosylrhamnosyl-N-acetylglucosaminyl-diphospho-decaprenol beta-1,5/1,6-galactofuranosyltransferase: AFB00_10305, AFB00_10340.

## Other genes on the map
  AFB00_10420: hypothetical protein [K13686; EC 2.4.2.46]
  AFB00_10430: hypothetical protein [K13687; EC 2.4.2.-]
